One subsystem of AGORA2 Proteus mirabilis WGLW6, a genome-scale metabolic model of Proteus mirabilis WGLW6, version 2.01: 13 reactions and 17 genes.
Reactions are grouped by the subsystem they have in other AGORA2 strains.

- N6-(1,2-Dicarboxyethyl)-AMP <=> AMP + Fumarate in the cytoplasm. adenylsuccinate lyase (EC 4.3.2.2), encoded by WP_004246680.1 or HMPREF1311_RS04455 or HMPREF1311_RS12950 or WP_004247838.1 or WP_004246680.1 or HMPREF1311_RS04455 or HMPREF1311_RS12950 or WP_004247838.1.
- (S)-2-[5-Amino-1-(5-phospho-D-ribosyl)imidazole-4-carboxamido]succinate <=> 5-Amino-1-(5-Phospho-D-ribosyl)imidazole-4-carboxamide + Fumarate in the cytoplasm. adenylosuccinate lyase (EC 4.3.2.2), encoded by WP_004247838.1 or WP_004246680.1 or HMPREF1311_RS04455 or HMPREF1311_RS12950 or WP_004246680.1 or HMPREF1311_RS12950 or HMPREF1311_RS04455 or WP_004247838.1.
- 10-Formyltetrahydrofolate + 5-Amino-1-(5-Phospho-D-ribosyl)imidazole-4-carboxamide <=> 5-Formamido-1-(5-phospho-D-ribosyl)imidazole-4-carboxamide + 5,6,7,8-Tetrahydrofolate in the cytoplasm. Phosphoribosylaminoimidazolecarboxamide Formyltransferase (EC 2.1.2.3), encoded by 1125694.3.2793_12.peg.
- H2O + IMP <=> 5-Formamido-1-(5-phospho-D-ribosyl)imidazole-4-carboxamide in the cytoplasm. IMP Cyclohydrolase (EC 2.1.2.3, 3.5.4.10), encoded by 1125694.3.2793_12.peg.
- L-glutamine + H2O + 5-Phospho-alpha-D-ribose 1-diphosphate => L-glutamate + Diphosphate + 5-Phospho-beta-D-ribosylamine in the cytoplasm. Glutamine Phosphoribosyldiphosphate Amidotransferase (EC 2.4.2.14), encoded by 1125694.3.1706.peg.
- ATP + Glycine + 5-Phospho-beta-D-ribosylamine => ADP + N1-(5-Phospho-D-ribosyl)glycinamide + H+ + phosphate in the cytoplasm. phosphoribosylglycinamide synthetase (EC 6.3.4.13), encoded by 1125694.3.2792.peg.
- 10-Formyltetrahydrofolate + N1-(5-Phospho-D-ribosyl)glycinamide => N2-Formyl-N1-(5-phospho-D-ribosyl)glycinamide + H+ + 5,6,7,8-Tetrahydrofolate in the cytoplasm. phosphoribosylglycinamide formyltransferase, irreversible (EC 2.1.2.2), encoded by 1125694.3.1522_3.peg or 1125694.3.2083_4.peg.
- ATP + N2-Formyl-N1-(5-phospho-D-ribosyl)glycinamide + L-glutamine + H2O => ADP + 2-(Formamido)-N1-(5-phospho-D-ribosyl)acetamidine + L-glutamate + H+ + phosphate in the cytoplasm. Phosphoribosylformylglycinamidine Synthase (EC 6.3.5.3), encoded by 1125694.3.1802_5_6.peg or 1125694.3.1802_5_6.peg.
- ATP + 2-(Formamido)-N1-(5-phospho-D-ribosyl)acetamidine => ADP + 5-amino-1-(5-phospho-D-ribosyl)imidazole + 2 H+ + phosphate in the cytoplasm. phosphoribosylaminoimidazole synthase (EC 6.3.3.1), encoded by 1125694.3.1521_8.peg.
- 5-amino-1-(5-phospho-D-ribosyl)imidazole + ATP + Bicarbonate => 5-amino-1-(5-phospho-D-ribosyl)imidazole-4-carboxylate + ADP + H+ + phosphate in the cytoplasm. Phosphoribosylaminoimidazole carboxylase (EC 4.1.1.21), encoded by 1125694.3.2056_22.peg or 1125694.3.2057_9.peg.
- 5-amino-1-(5-phospho-D-ribosyl)imidazole-4-carboxylate + L-aspartate + ATP => (S)-2-[5-Amino-1-(5-phospho-D-ribosyl)imidazole-4-carboxamido]succinate + ADP + H+ + phosphate in the cytoplasm. phosphoribosylaminoimidazolesuccinocarboxamide synthase (EC 6.3.2.6), encoded by 1125694.3.1508_10.peg.
- ATP + Formate + N1-(5-Phospho-D-ribosyl)glycinamide => ADP + N2-Formyl-N1-(5-phospho-D-ribosyl)glycinamide + H+ + phosphate in the cytoplasm. GAR transformylase-T (EC 2.1.2.-), encoded by HMPREF1311_RS10420 or WP_004248656.1.
- ATP + Inosine => ADP + H+ + IMP in the cytoplasm. Insosine Kinase (EC 2.7.1.73), encoded by HMPREF1311_RS10395.

Subsystem: Purine synthesis